A KEGG organism pathway
Organism: Ketogulonicigenium vulgare WSH-001 (Prokaryotes > Bacteria > Alphaproteobacteria > Ketogulonicigenium)
The steps and any description are KEGG's general ones. This genome's genes are matched to them by orthology.

## Reaction sequence 1
1. L-Glutamate => N-Acetyl-L-glutamate. Acetyl-CoA + L-Glutamate <=> CoA + N-Acetyl-L-glutamate (R00259, EC 2.3.1.1). Catalysed by glutamate N-acetyltransferase / amino-acid N-acetyltransferase: argJ (KVU_2207).
2. N-Acetyl-L-glutamate => N-Acetyl-L-glutamate 5-phosphate. ATP + N-Acetyl-L-glutamate <=> ADP + N-Acetyl-L-glutamate 5-phosphate (R02649, EC 2.7.2.8). Catalysed by acetylglutamate kinase: argB (KVU_2063).
3. N-Acetyl-L-glutamate 5-phosphate => N-Acetyl-L-glutamate 5-semialdehyde. N-Acetyl-L-glutamate 5-semialdehyde + Orthophosphate + NADP+ <=> N-Acetyl-L-glutamate 5-phosphate + NADPH + H+ (R03443, EC 1.2.1.38). Catalysed by N-acetyl-gamma-glutamyl-phosphate reductase: argC (KVU_1663).
4. N-Acetyl-L-glutamate 5-semialdehyde => N-Acetylornithine. N-Acetylornithine + 2-Oxoglutarate <=> N-Acetyl-L-glutamate 5-semialdehyde + L-Glutamate (R02283, EC 2.6.1.11). Catalysed by acetylornithine/N-succinyldiaminopimelate aminotransferase: argD (KVU_1736).
5. N-Acetylornithine <=> L-Ornithine. N-Acetylornithine + L-Glutamate <=> L-Ornithine + N-Acetyl-L-glutamate (R02282, EC 2.3.1.35). Catalysed by glutamate N-acetyltransferase / amino-acid N-acetyltransferase: argJ.

## Reaction sequence 2
1. Carbamoyl phosphate + L-Ornithine => L-Citrulline. Carbamoyl phosphate + L-Ornithine <=> Orthophosphate + L-Citrulline (R01398, EC 2.1.3.3). Catalysed by ornithine carbamoyltransferase: argF (KVU_1735).
2. L-Citrulline + L-Aspartate => N-(L-Arginino)succinate. ATP + L-Citrulline + L-Aspartate <=> AMP + Diphosphate + N-(L-Arginino)succinate (R01954, EC 6.3.4.5). Catalysed by argininosuccinate synthase: argG (KVU_2236).
3. N-(L-Arginino)succinate => L-Arginine + Fumarate. N-(L-Arginino)succinate <=> Fumarate + L-Arginine (R01086, EC 4.3.2.1). Catalysed by argininosuccinate lyase: KVU_0151, asaL (KVU_1643).

## Reaction sequence 3 (genes listed for only part of it)
1. Ammonia => L-Glutamine. ATP + L-Glutamate + Ammonia <=> ADP + Orthophosphate + L-Glutamine (R00253, EC 6.3.1.2). Catalysed by glutamine synthetase: KVU_0291, KVU_0293, glnA (KVU_1796).
2. L-Glutamine => Carbamoyl phosphate. 2 ATP + L-Glutamine + HCO3- + H2O <=> 2 ADP + Orthophosphate + L-Glutamate + Carbamoyl phosphate (R00575, EC 6.3.5.5). Catalysed by carbamoyl-phosphate synthase small subunit: carA (KVU_0516).
3. Carbamoyl phosphate => L-Citrulline. Reaction R01398 (argF), as in step 1 of reaction sequence 2.
4. L-Citrulline => N-(L-Arginino)succinate. Reaction R01954 (argG), as in step 2 of reaction sequence 2.
5. N-(L-Arginino)succinate => L-Arginine. Reaction R01086 (KVU_0151, asaL), as in step 3 of reaction sequence 2.
6. L-Arginine => CO2 + Ammonia. Reaction R13308. No gene is listed for this step.

## Further reactions
L-Glutamine => Ammonia. L-Glutamine + H2O <=> L-Glutamate + Ammonia (R00256, EC 3.5.1.2, 6.3.5.5). Catalysed by carbamoyl-phosphate synthase small subunit: carA; phosphoribosylformylglycinamidine synthase subunit PurQ / glutaminase: purQ (KVU_0600).
Urea => Ammonia + HCO3-. Urea + 2 H2O <=> HCO3- + 2 Ammonia (R13420, EC 3.5.1.5). Catalysed by urease subunit alpha: ureC (KVU_0405); urease subunit beta: ureB (KVU_0404); urease subunit gamma: ureA (KVU_0403).
2-Oxoglutarate => L-Glutamate. L-Aspartate + 2-Oxoglutarate <=> Oxaloacetate + L-Glutamate (R00355, EC 2.6.1.1). Catalysed by aspartate aminotransferase: aatA (KVU_0685), aatB (KVU_1349); aspartate aminotransferase: tyrB (KVU_0066).

This pathway is Arginine biosynthesis - Ketogulonicigenium vulgare WSH-001.
KEGG pathway kvl00220
Class: Metabolism > Amino acid metabolism

## Modules complete in this genome
Ornithine biosynthesis, glutamate => ornithine (M00028)
Arginine biosynthesis, ornithine => arginine (M00844)
